One subsystem of v4.1.2 (Halion1/dFBA-Y.lipo), a genome-scale metabolic model of Yarrowia lipolytica: 5 reactions.

1. diglyceride transport, ER membrane-Golgi membrane
   diglyceride [endoplasmic reticulum membrane] → diglyceride [Golgi membrane]
   Note: Collapsed lipid metabolism

2. phosphatidate transport, ER membrane-Golgi membrane
   phosphatidate [endoplasmic reticulum membrane] ⇌ phosphatidate [Golgi membrane]
   Note: Collapsed lipid metabolism

3. 1-phosphatidyl-1D-myo-inositol transport, ER membrane-Golgi membrane
   1-phosphatidyl-1D-myo-inositol [endoplasmic reticulum membrane] ⇌ 1-phosphatidyl-1D-myo-inositol [Golgi membrane]
   Note: Collapsed lipid metabolism

4. phosphatidyl-L-serine transport, ER membrane-Golgi membrane
   phosphatidyl-L-serine [endoplasmic reticulum membrane] ⇌ phosphatidyl-L-serine [Golgi membrane]
   Note: Collapsed lipid metabolism

5. phosphatidylethanolamine transport, Golgi membrane-ER membrane
   phosphatidylethanolamine [Golgi membrane] ⇌ phosphatidylethanolamine [endoplasmic reticulum membrane]
   Note: Collapsed lipid metabolism

Subsystem: Transport, ER membrane to Golgi membrane